Pathway: Lysine degradation - Staphylococcus aureus subsp. aureus FDAARGOS_5
KEGG pathway sauf00310
Organism: Staphylococcus aureus subsp. aureus FDAARGOS_5 (Prokaryotes > Bacteria > Bacilli > Staphylococcus)
Projected from a reference pathway through KEGG orthologs, so not all of it need apply to this organism.
Class: Metabolism > Amino acid metabolism

Reactions
* Glutaryl-CoA => Crotonoyl-CoA. Glutaryl-CoA + Electron-transferring flavoprotein <=> Crotonoyl-CoA + Reduced electron-transferring flavoprotein + CO2 (R02488, EC 1.3.8.6). Catalysed by glutaryl-CoA dehydrogenase: X998_0208.
* Acetoacetyl-CoA => Acetyl-CoA. 2 Acetyl-CoA <=> CoA + Acetoacetyl-CoA (R00238, EC 2.3.1.9). Catalysed by acetyl-CoA C-acetyltransferase: X998_0411, X998_0617.
* [Dihydrolipoyllysine-residue succinyltransferase] S-glutaryldihydrolipoyllysine => Glutaryl-CoA. Glutaryl-CoA + Enzyme N6-(dihydrolipoyl)lysine <=> CoA + [Dihydrolipoyllysine-residue succinyltransferase] S-glutaryldihydrolipoyllysine (R02571, EC 2.3.1.61). Catalysed by 2-oxoglutarate dehydrogenase E2 component (dihydrolipoamide succinyltransferase): sucB (X998_1421).
* Enzyme N6-(dihydrolipoyl)lysine => Enzyme N6-(lipoyl)lysine. Enzyme N6-(dihydrolipoyl)lysine + NAD+ <=> Enzyme N6-(lipoyl)lysine + NADH + H+ (R07618, EC 1.8.1.4). Catalysed by dihydrolipoyl dehydrogenase: lpdA (X998_1094), lpdA (X998_1530).
* D-Lysine <=> 6-Amino-2-oxohexanoate. D-Lysine + 2-Oxo acid <=> 6-Amino-2-oxohexanoate + D-Amino acid (R02851, EC 2.6.1.21). Catalysed by D-alanine transaminase: dat (X998_1765).
* 4-Trimethylammoniobutanal => 4-Trimethylammoniobutanoate. 4-Trimethylammoniobutanal + NAD+ + H2O <=> 4-Trimethylammoniobutanoate + NADH + H+ (R03283, EC 1.2.1.3). Catalysed by aldehyde dehydrogenase (NAD+): X998_0150, X998_2101.
